Pathway: Acarbose and validamycin biosynthesis - Bdellovibrio sp. ZAP7
KEGG pathway bdz00525
Organism: Bdellovibrio sp. ZAP7 (Prokaryotes > Bacteria > Bdellovibrionota > Bdellovibrio)
The steps and any description are KEGG's general ones. This genome's genes are matched to them by orthology.
Class: Metabolism > Biosynthesis of other secondary metabolites

[Reactions]
  D-Glucose 1-phosphate => dTDP-glucose. dTTP + D-Glucose 1-phosphate <=> Diphosphate + dTDP-glucose (R02328, EC 2.7.7.24). Catalysed by glucose-1-phosphate thymidylyltransferase: rfbA (DOM22_09255).
  dTDP-glucose => dTDP-4-oxo-6-deoxy-D-glucose. dTDP-glucose <=> dTDP-4-oxo-6-deoxy-D-glucose + H2O (R06513, EC 4.2.1.46). Catalysed by dTDP-glucose 4,6-dehydratase: rfbB (DOM22_09250).
